1234380.3 (emmamglass/PATHGENN): Fructose and mannose metabolism
Organism: Cutibacterium acnes C1
15 reactions and 29 genes.
The model file names no subsystems; reactions are grouped by the subsystem or pathway that their identifiers have in BiGG, VMH, KEGG or MetaCyc, so a group may be only a fragment of its pathway.
Identifiers like pav:TIA2EST22_01785 are KEGG genes, often of other species, which seem to stand in for this genome's matching genes.

reaction | equation | compartment | EC | gene rule | PMID
Protein-N(pai)-phosphohistidine:sugar N(pai)-phosphotransferase | Sorbitol + Protein N-pros-phosphohistidine <-> D-mannitol-1-phosphate + Protein histidine | cytosol | 2.7.1.69 | pav:TIA2EST22_01785 or pac:PPA1486 or pac:PPA1484 or pac:PPA1485 | -
Protein-N(pai)-phosphohistidine:sugar N(pai)-phosphotransferase | D-Fructose + Protein N-pros-phosphohistidine <-> D-fructose-1-phosphate + Protein histidine | cytosol | 2.7.1.69 | pacc:PAC1_00770 or pac:PPA2232 or pac:PPA2233 | -
D-Fructose 1-phosphate D-glyceraldehyde-3-phosphate-lyase | D-fructose-1-phosphate <-> D-Glyceraldehyde + Glycerone-phosphate | cytosol | 4.1.2.13 | pacc:PAC1_10325 or pacc:PAC1_10265 | -
L-Fuculose-1-Phosphate Lactaldehyde-Lyase | L-Fuculose1-phosphate <-> L-Lactaldehyde + Glycerone-phosphate | cytosol | 4.1.2.17 | tpy:CQ11_03105 | -
ATP:D-glyceraldehyde 3-phosphotransferase | ATP + D-Glyceraldehyde <-> ADP + H+ + Glyceraldehyde3-phosphate | cytosol | 2.7.1.28 | pak:HMPREF0675_3688 | -
Protein-N(pai)-phosphohistidine:sugar N(pai)-phosphotransferase | D-Mannitol + Protein N-pros-phosphohistidine <-> 1-O-phosphonato-D-mannitol + Protein histidine | cytosol | 2.7.1.69 | dat:HRM2_08670 or pacc:PAC1_04855 | -
Protein-N(pai)-phosphohistidine:sugar N(pai)-phosphotransferase | beta-D-Mannose + Protein N-pros-phosphohistidine <-> D-mannose-6-phosphate + Protein histidine | cytosol | 2.7.1.69 | pue:FV140_13485 | -
D-Mannose 6-phosphate 1,6-phosphomutase | D-Mannose1-phosphate <-> D-mannose-6-phosphate | cytosol | 5.4.2.8 | pacc:PAC1_08865 or acij:JS278_02585 | -
D-mannose-6-phosphate aldose-ketose-isomerase | D-mannose-6-phosphate <-> 6-O-phosphonato-beta-D-fructofuranose | cytosol | 5.3.1.8 | pak:HMPREF0675_3489 or ace:Acel_0467 or pac:PPA0008 | -
Diphosphate:Beta-D-Fructose-6-Phosphate 1-Phosphotransferase | PPi + 6-O-phosphonato-beta-D-fructofuranose <-> Phosphate + H+ + 1,6-di-O-phosphonato-beta-D-fructofuranose | cytosol | 2.7.1.90 | paw:PAZ_c11390 or pcn:TIB1ST10_00465 | -
Mannose-1-Phosphate Guanylyltransferase | GTP + D-Mannose1-phosphate -> PPi + GDP-mannose | cytosol | 2.7.7.13 | pak:HMPREF0675_4747 | -
L-Fucose Aldose-Ketose-Isomerase | L-Fucose <-> L-Fuculose | cytosol | 5.3.1.25, 5.3.1.3 | aos:AXE84_00180 or pav:TIA2EST22_03075 | -
D-Allose-6-Phosphate Aldose-Ketose-Isomerase | D-Allose 6-phosphate <-> Allulose 6-phosphate | cytosol | 5.3.1.- | pacc:PAC1_11860 or pak:HMPREF0675_4661 | -
beta-D-Fructan fructohydrolase | Levan + H2O <-> D-Fructose | cytosol | 3.2.1.80 | marf:CJ739_2575 | -
D-Glucitol:NAD+ 2-oxidoreductase | NAD + Sorbitol <-> NADH + H+ + D-Fructose | cytosol | 1.1.1.124, 1.1.1.138, 1.1.1.14 | pak:HMPREF0675_3976 or pad:TIIST44_04755 | -

Genes: pacc:PAC1_10325, pacc:PAC1_10265, pav:TIA2EST22_01785, pac:PPA1486, pac:PPA1484, pac:PPA1485, pacc:PAC1_00770, pac:PPA2232, pac:PPA2233, pak:HMPREF0675_4747, paw:PAZ_c11390, pcn:TIB1ST10_00465, dat:HRM2_08670, pacc:PAC1_04855, pue:FV140_13485, aos:AXE84_00180, pav:TIA2EST22_03075, pacc:PAC1_11860, pak:HMPREF0675_4661, tpy:CQ11_03105, marf:CJ739_2575, pacc:PAC1_08865, acij:JS278_02585, pak:HMPREF0675_3976, pad:TIIST44_04755, pak:HMPREF0675_3489, ace:Acel_0467, pac:PPA0008, pak:HMPREF0675_3688